Nitrogen cycle - Xanthomonas perforans
KEGG pathway xpe01310
Organism: Xanthomonas perforans (Prokaryotes > Bacteria > other Gammaproteobacteria > Xanthomonas)
Projected from a reference pathway through KEGG orthologs, so not all of it need apply to this organism.
Class: Pathway map

## Assimilatory nitrate reduction, nitrate => ammonia (module M00531, complete in this genome)
1. Nitrate => Nitrite. Nitrite + Acceptor + H2O <=> Nitrate + Reduced acceptor (R00798, EC 1.7.99.-). Catalysed by assimilatory nitrate reductase catalytic subunit: BJD13_06090.
2. Nitrite => Ammonia. Ammonia + 3 NAD+ + 2 H2O <=> Nitrite + 3 NADH + 3 H+ (R00787, EC 1.7.1.4). Catalysed by nitrite reductase [NAD(P)H] small subunit: BJD13_06095; nitrite reductase [NAD(P)H] large subunit: BJD13_06100. Alternatively: Ammonia + 3 NADP+ + 2 H2O <=> Nitrite + 3 NADPH + 3 H+ (R00789, EC 1.7.1.4). Catalysed by nitrite reductase [NAD(P)H] small subunit: BJD13_06095; nitrite reductase [NAD(P)H] large subunit: BJD13_06100.

## Modules complete in this genome
- Assimilatory nitrate reduction, nitrate => ammonia (M00531)
